Pentose phosphate pathway in Corynebacterium urealyticum DSM 7111
Subsystem of 1267754.3 (emmamglass/PATHGENN), a genome-scale metabolic model of Corynebacterium urealyticum DSM 7111. It holds 15 reactions and 16 genes.
The model file names no subsystems; reactions are grouped by the subsystem or pathway that their identifiers have in BiGG, VMH, KEGG or MetaCyc, so a group may be only a fragment of its pathway.
Identifiers like salx:SALLE_v1c03860 are KEGG genes, often of other species, which seem to stand in for this genome's matching genes.

- Ribose 1-phosphate <-> alpha-D-Ribose 5-phosphate in the cytosol. Phosphoglucomutase (EC 5.4.2.2, 5.4.2.7), encoded by salx:SALLE_v1c03860.
- D-Xylulose5-phosphate + alpha-D-Ribose 5-phosphate <-> Glyceraldehyde3-phosphate + Sedoheptulose7-phosphate in the cytosol. Transketolase (EC 2.2.1.1), encoded by cur:cu0999.
- deoxyribose-5-phosphate <-> Acetaldehyde + Glyceraldehyde3-phosphate in the cytosol. 2-Deoxy-D-Ribose-5-Phosphate Acetaldehyde-Lyase (D-Glyceraldehyde-3-Phosphate-Forming) (EC 4.1.2.4), encoded by cua:CU7111_0212.
- Sedoheptulose7-phosphate + Glyceraldehyde3-phosphate <-> D-fructose-6-phosphate + D-Erythrose4-phosphate in the cytosol. Transaldolase (EC 2.2.1.2), encoded by cur:cu0998.
- D-Xylulose5-phosphate + D-Erythrose4-phosphate <-> Glyceraldehyde3-phosphate + 6-O-phosphonato-beta-D-fructofuranose in the cytosol. D-Fructose 6-phosphate:D-glyceraldehyde-3-phosphate glycolaldehyde transferase (EC 2.2.1.1), encoded by cur:cu0999.
- GLCN + ATP <-> ADP + H+ + 6-Phospho-D-gluconate in the cytosol. Gluconokinase (EC 2.7.1.12), encoded by cua:CU7111_1548.
- 6-phospho-D-glucono-1-5-lactone + H2O <-> 6-Phospho-D-gluconate + H+ in the cytosol. 6-Phosphogluconolactonase (EC 3.1.1.31), encoded by cur:cu0995.
- NADP + 6-Phospho-D-gluconate <-> D-Ribulose5-phosphate + NADPH + CO2 in the cytosol. Phosphogluconate Dehydrogenase (Decarboxylating) (EC 1.1.1.351, 1.1.1.44), encoded by mkr:MKOR_00050 or cur:cu1065 or snu:SPNA45_01674.
- ribose-5-phosphate <-> D-Ribulose5-phosphate in the cytosol. 5-phosphoribose isomerase (EC 5.3.1.6), encoded by cur:cu1382.
- D-Ribulose5-phosphate <-> D-Xylulose5-phosphate in the cytosol. Erythrose-4-Phosphate Epimerase (EC 5.1.3.1), encoded by cur:cu0980.
- Glycerate + ATP <-> ADP + H+ + 2-Phospho-D-glycerate in the cytosol. ATP:(R)-glycerate 2-phosphotransferase (EC 2.7.1.-, 2.7.1.165, 2.7.1.31), encoded by cua:CU7111_1684.
- ATP + D-Ribose <-> ADP + H+ + ribose-5-phosphate in the cytosol. Ribokinase (EC 2.7.1.15), encoded by sera:Ser39006_001455 or cua:CU7111_1920.
- ATP + ribose-5-phosphate <-> AMP + H+ + PRPP in the cytosol. 5-phosphoribose pyrophosphorylase (EC 2.7.6.1), encoded by cur:cu0581.
- ADP + H+ + deoxyribose-5-phosphate <-> Thyminose + ATP in the cytosol. Deoxyribokinase (EC 2.7.1.15), encoded by sera:Ser39006_001455 or cua:CU7111_1920.
- NADP + beta-D-Glucose 6-phosphate <-> NADPH + H+ + 6-phospho-D-glucono-1-5-lactone in the cytosol. 6-phosphoglucose dehydrogenase (EC 1.1.1.49), encoded by cur:cu0997.